SRR9205809.asm1 (Gibbons-Lab/2021_microbiome_course_data): Nucleotides
Organism: an organism or community that the file does not name
5 reactions and 2 genes.
The model file names no subsystems; reactions are grouped by the subsystem or pathway that their identifiers have in BiGG, VMH, KEGG or MetaCyc, so a group may be only a fragment of its pathway.

reaction | equation | compartment | EC | gene rule | PMID
ADKd: Adenylate kinase (d form) | DAMP + DATP <-> 2 DADP | cytosol | - | k141_48_263 | -
BPNT2: 3'-Phospho-5'-adenylyl sulfate 3'-phosphohydrolase | H2O + 3'-Phosphoadenylyl sulfate -> Adenosine 5'-phosphosulfate + Phosphate | cytosol | 3.1.3.7 | k141_8_34 | -
CPK1: Adenylate kinase | CMP + CTP <-> 2 CDP | cytosol | - | k141_48_263 | -
CYTK2_1: Adenylate kinase | CTP + DCMP <-> CDP + DCDP | cytosol | - | k141_48_263 | -
SADT: Sulfate adenylyltransferase | ATP + H+ + Sulfate -> Adenosine 5'-phosphosulfate + Diphosphate | cytosol | 2.7.7.4 | - | -

Genes: k141_48_263, k141_8_34